Starch and sucrose metabolism in Brevibacillus agri 5-2
Subsystem of AGORA 1.03 Brevibacillus agri 5-2, a genome-scale metabolic model of Brevibacillus agri 5-2. It holds 7 reactions and 7 genes.

1. beta-fructofuranosidase, EC 3.2.1.26
   H2O + Sucrose 6-phosphate => D-Fructose + D-Glucose 6-phosphate  (cytosol)

2. 3 phospho D glyceroyl phosphate alpha D glucose 1 phosphate 6 phosphotransferase
   3-Phospho-D-glyceroyl phosphate + D-Glucose 1-phosphate <=> 3-Phospho-D-glycerate + Alpha-D-Glucose 1,6-bisphosphate  (cytosol)
   Genes: g.240096.CDS.1490 or g.240096.CDS.3229

3. Glucose-1-phosphate cytidylyltransferase (EC 2.7.7.33)
   CTP + D-Glucose 1-phosphate + H+ <=> CDPglucose + Diphosphate  (cytosol)
   Genes: g.240096.CDS.4438

4. maltose-6-phosphate hydrolase
   H2O + Maltose 6-phosphate => D-Glucose 6-phosphate + D-glucose  (cytosol)

5. maltose trehalose isomerase, EC 5.4.99.16
   Trehalose <=> Maltose  (cytosol)
   Genes: g.240096.CDS.272 or g.240096.CDS.4102 or g.240096.CDS.4777

6. maltose O-acetyltransferase, EC 2.3.1.79
   Acetyl-CoA + Maltose <=> Acetyl-maltose + CoA  (cytosol)
   Genes: g.240096.CDS.4245

7. trehalose-6-phosphate hydrolase, EC 3.2.1.122, 3.2.1.93
   H2O + alpha,alpha-Trehalose 6-phosphate => D-Glucose 6-phosphate + D-glucose  (cytosol)